alpha-tomatine degradation in an organism or community that the file does not name
Subsystem of SGB_006 (petemeng/metagenomics-best-practices), a genome-scale metabolic model of an organism or community that the file does not name. It holds 15 reactions and 2 genes.

1. cellobiose glucohydrolase, EC 3.2.1.21
   H2O + CELB → 2 beta-D-Glucose  (cytosol)
   Genes: SGB_006__k141_2085_12 or SGB_006__k141_2085_9

2. cellobiose glucohydrolase, EC 3.2.1.21
   H2O + CELB → 2 D-Glucose  (cytosol)
   Genes: SGB_006__k141_2085_12 or SGB_006__k141_2085_9

3. beta-glucosidase (methyl-alpha-D-glucoside), EC 3.2.1.21
   H2O + alpha-Methyl-D-glucoside ⇌ D-Glucose + Methanol  (cytosol)
   Genes: SGB_006__k141_2085_12 or SGB_006__k141_2085_9

4. beta-glucosidase, EC 3.2.1.21
   H2O + beta-Methylglucoside ⇌ D-Glucose + Methanol  (cytosol)
   Genes: SGB_006__k141_2085_12 or SGB_006__k141_2085_9

5. beta-D-Glucosyl-2-coumarinate glucohydrolase, EC 3.2.1.21
   H2O + beta-D-Glucosyl-2-coumarinate → D-Glucose + 2-Coumarinate  (cytosol)
   Genes: SGB_006__k141_2085_12 or SGB_006__k141_2085_9

6. D-Glucoside glucohydrolase, EC 3.2.1.21
   H2O + D-Glucoside → D-Glucose + ROH  (cytosol)
   Genes: SGB_006__k141_2085_12 or SGB_006__k141_2085_9

7. Cyanoglycoside glucohydrolase, EC 3.2.1.21
   H2O + Cyanoglycoside → D-Glucose + Cyanohydrin  (cytosol)
   Genes: SGB_006__k141_2085_12 or SGB_006__k141_2085_9

8. cellobiose glucohydrolase, EC 3.2.1.21
   H2O + beta-Cellobiose → 2 beta-D-Glucose  (cytosol)
   Genes: SGB_006__k141_2085_12 or SGB_006__k141_2085_9

9. cellobiose glucohydrolase, EC 3.2.1.21
   H2O + alpha-Cellobiose → 2 ALPHA-D-GLUCOSE  (cytosol)
   Genes: SGB_006__k141_2085_12 or SGB_006__k141_2085_9

10. Cyanoglycoside glucohydrolase, EC 3.2.1.21
   H2O + Cyanoglycoside → beta-D-Glucose + Cyanohydrin  (cytosol)
   Genes: SGB_006__k141_2085_12 or SGB_006__k141_2085_9

11. Cyanoglycoside glucohydrolase, EC 3.2.1.21
   H2O + Cyanoglycoside → Cyanohydrin + ALPHA-D-GLUCOSE  (cytosol)
   Genes: SGB_006__k141_2085_12 or SGB_006__k141_2085_9

12. beta-D-Glucosyl-2-coumarinate glucohydrolase, EC 3.2.1.21
   H2O + beta-D-Glucosyl-2-coumarinate → beta-D-Glucose + 2-Coumarinate  (cytosol)
   Genes: SGB_006__k141_2085_12 or SGB_006__k141_2085_9

13. beta-D-Glucosyl-2-coumarinate glucohydrolase, EC 3.2.1.21
   H2O + beta-D-Glucosyl-2-coumarinate → 2-Coumarinate + ALPHA-D-GLUCOSE  (cytosol)
   Genes: SGB_006__k141_2085_12 or SGB_006__k141_2085_9

14. 1,4-beta-D-Glucan glucohydrolase, EC 3.2.1.21
   H2O + Cellulose → beta-D-Glucose  (cytosol)
   Genes: SGB_006__k141_2085_12 or SGB_006__k141_2085_9

15. Extracellular cellulose degradation, EC 3.2.1.21
   499 H2O + Cellulose-e0 → 500 D-Glucose  (extracellular space)
   Genes: SGB_006__k141_2085_12 or SGB_006__k141_2085_9